1177574.116 (emmamglass/ProbioticsAndWomensHealth), a genome-scale metabolic model of Prevotella jejuni: subsystems with one or two reactions
The model file names no subsystems; reactions are grouped by the subsystem or pathway that their identifiers have in BiGG, VMH, KEGG or MetaCyc, so a group may be only a fragment of its pathway.
Identifiers like pje:CRM71_05655 are KEGG genes, often of other species, which seem to stand in for this genome's matching genes.

N-Glycan biosynthesis
- GDP-mannose + Dolichyl phosphate + H+ <=> Dolichyl phosphate D-mannose + GDP in the cytosol. GDPmannose:dolichyl-phosphate O-beta-D-mannosyltransferase (EC 2.4.1.83), encoded by pje:CRM71_05655 or bvo:Pan97_49090 or mmq:MmarC5_1627 or mbas:ALGA_2320.

dTDP-3-acetamido-alpha-D-fucose biosynthesis
- 2-Oxoglutarate + dTDP-3-amino-3,6-dideoxy-alpha-D-galactopyranose <=> TDP-3-keto-6-deoxy--alphaD-galactose + L-Glutamate in the cytosol. Dtdp-3-Amino-3,6-Dideoxy-Alpha-D-Galactopyranose:2-Oxoglutarate Aminotransferase (EC 2.6.1.90), encoded by ag:AAS55722.
- dTDP-4-oxo-6-deoxy-D-glucose <=> TDP-3-keto-6-deoxy--alphaD-galactose in the cytosol. Dtdp-4-Dehydro-6-Deoxy-Alpha-D-Glucopyranose:Dtdp-3-Dehydro-6-Deoxy-Alpha-D-Galactopyranose Isomerase (EC 5.3.2.3), encoded by ag:AAS55720.

Arachidonic acid metabolism
- 2 GSH + 15(S)-HPETE => Oxidized glutathione + 15(S)-HETE + H2O in the cytosol. Glutathione: 15-HPETE oxidoreductase (EC 1.11.1.9), encoded by pje:CRM71_05055 or pje:CRM71_00270 or sri:SELR_pSRC200810 or pje:CRM71_09960.
- 5(S)-HPETE + 2 GSH => 5-HETE + H2O + Oxidized glutathione in the cytosol. Glutathione: 5-HPETE oxidoreductase (EC 1.11.1.9), encoded by pje:CRM71_05055 or pje:CRM71_00270 or sri:SELR_pSRC200810 or pje:CRM71_09960.

Polyketide sugar unit biosynthesis
- dTDP-4-amino-4,6-dideoxy-D-glucose + 2-Oxoglutarate <=> dTDP-4-oxo-6-deoxy-D-glucose + L-Glutamate in the cytosol. dTDP-4-amino-4,6-dideoxy-D-glucose:2-oxoglutarate aminotransferase (EC 2.6.1.33), encoded by shw:Sputw3181_1468.

Kdo transfer to lipid IVA III (Chlamydia)
- CMP-KDO + kdo2-lipid iva <=> Kdo3-lipid IVA + CMP + H+ in the cytosol. Cmp-3-Deoxy-D-Manno-Oct-2-Ulosonate:(Kdo)2-Lipid Iva 3-Deoxy-D-Manno-Oct-2-Ulosonate Transferase [(2->8) Glycosidic Bond-Forming] (EC 2.4.99.14), encoded by pje:CRM71_01365.

Biosynthesis of vancomycin group antibiotics
- (S)-4-Hydroxymandelate + FMN <=> FMNH2 + 4-Hydroxybenzoylformate in the cytosol. rxn04482, encoded by pje:CRM71_07770.

Xylene degradation
- 4-Methylcatechol + O2 => 2-Hydroxy-5-methyl-cis,cis-muconic semialdehyde + H+ in the cytosol. 4-Methylcatechol:oxygen 2,3-oxidoreductase(decyclizing) (EC 1.13.11.2), encoded by sdj:NCTC13534_00262.
- 3-Methylcatechol + O2 => 2-Hydroxy-6-oxo-hept-2,4-dienoate + H+ in the cytosol. 3-Methylcatechol:oxygen 2,3-oxidoreductase(decyclizing) (EC 1.13.11.2), encoded by sdj:NCTC13534_00262.

Benzoate degradation
- Catechol + O2 => 2-Hydroxymuconic semialdehyde + H+ in the cytosol. Catechol:oxygen 2,3-oxidoreductase(decyclizing) (EC 1.13.11.2), encoded by sdj:NCTC13534_00262.
- 3-Sulfocatechol + H2O + O2 => Sulfite + 2-Hydroxymuconate + 2 H+ in the cytosol. 2,3-dihydroxybenzenesulfonate 2,3-dioxygenase (EC 1.13.11.2), encoded by sdj:NCTC13534_00262.

Phenylpropanoid biosynthesis
- beta-D-Glucosyl-2-coumarinate + H2O <=> beta-D-Glucose + 2-Coumarinate in the cytosol. Beta-D-Glucosyl-2-Coumarinate Glucohydrolase (EC 3.2.1.21), encoded by boa:Bovatus_01321.
- 5-Hydroxyferuloyl-CoA + S-Adenosyl-L-methionine <=> Sinapoyl-CoA + S-Adenosyl-homocysteine + H+ in the cytosol. S-Adenosyl-L-Methionine:Caffeoyl-Coa 3-O-Methyltransferase (EC 2.1.1.104), encoded by pje:CRM71_07800.

Glycosphingolipid biosynthesis - ganglio series
- GM2 + H2O <=> N-Acetyl-beta-D-galactosamine + GM3 in the cytosol. N-Acetyl-D-galactosaminyl-(N-acetylneuraminyl)-D-galactosyl-D- glucosylceramide N-acetylhexosaminohydrolase (EC 3.2.1.52), encoded by pje:CRM71_15515 or aswu:HUW51_05890 or alq:C7Y71_007030 or gdj:Gdia_1396 or pje:CRM71_02445 or stv:V470_10735 or srq:SR187_6835 or pje:CRM71_12515.

Fluorobenzoate degradation
- 5-Fluoromuconolactone + H2O <=> F- + 2 H+ + Maleylacetate in the cytosol. 5-fluoromuconolactone lactonohydrolase (EC 3.1.1.45), encoded by thc:TCCBUS3UF1_17280 or bra:BRADO0895.
- 4-Fluoromuconolactone + H2O <=> 2 H+ + F- + Maleylacetate in the cytosol. 4-fluoromuconolactone lactonohydrolase (EC 3.1.1.45), encoded by thc:TCCBUS3UF1_17280 or bra:BRADO0895.

Biosynthesis of unsaturated fatty acids
- 3-Oxostearoyl-CoA + NADPH + H+ <=> 3-Hydroxystearoyl-CoA + NADP in the cytosol. rxn07573 (EC 1.1.1.-), encoded by mba:Mbar_A2512 or pje:CRM71_10855 or sje:AAV35_008410 or pje:CRM71_11890.

molybdenum cofactor biosynthesis
- Molybdate + 5'-O-{[({[(5aR,8R,9aR)-2-amino-4-oxo-6-sulfanyl-7-sulfido-3,5,5a,8,9a,10-hexahydro-4H-pyrano[3,2-g]pteridin-8-yl]methoxy}phosphinato)oxy]phosphinato}adenosine + H+ <=> Mo-molybdopterin + H2O + AMP in the cytosol. Adenylyl-Molybdopterin:Molybdate Molybdate Transferase (Amp-Forming) (EC 2.10.1.1), encoded by aai:AARI_04680 or iva:Isova_2221.

enterobacterial common antigen biosynthesis
- UDP-N-acetylglucosamine + Undecaprenylphosphate <=> Undecaprenyl diphospho N-acetyl-glucosamine + UMP in the cytosol. Udp-N-Acetyl-D-Glucosamine:Undecaprenyl-Phosphate N-Acetyl-D-Glucosamine Phosphotransferase (EC 2.7.8.33), encoded by elz:FCS00_14730 or pje:CRM71_12900 or gur:Gura_3046 or ffa:FFWV33_16615.

cyanate degradation
- H+ + H2CO3 <=> H2O + CO2 in the cytosol. Carbonic acid hydro-lyase (EC 4.2.1.1), encoded by pje:CRM71_09310.

superpathway of seleno-compound metabolism
- O-Acetyl-L-serine + Selenide <=> Selenocysteine + Acetate in the cytosol. O3-Acetyl-L-serine acetate-lyase (adding hydrogen sulfide) (EC 2.5.1.47), encoded by pfla:Pflav_073950 or pje:CRM71_06445.

Limonene and pinene degradation
- Perillyl alcohol + NAD <=> Perillaldehyde + NADH + H+ in the cytosol. Perillyl-alcohol:NAD+ oxidoreductase (EC 1.1.1.144), encoded by ag:AAC25032.

lactose degradation II
- 3-Ketolactose + H2O <=> 3-Keto-beta-D-galactose + beta-D-Glucose in the cytosol. 3-Ketolactose Hydrolase (EC 3.2.1.23), encoded by pje:CRM71_14140 or pje:CRM71_11325 or pje:CRM71_13890 or pje:CRM71_05965 or lrs:PX52LOC_03356 or alus:STSP2_02529.

Lipoic acid metabolism
- Apoprotein + Octanoyl-ACP <=> Protein N6-(octanoyl)lysine + H+ + ACP in the cytosol. octanoyl-[acp]:protein N6-octanoyltransferase (EC 2.3.1.181), encoded by pah:Poras_1205.

Carbon fixation in photosynthetic organisms
- D-fructose-6-phosphate + Glyceraldehyde3-phosphate <=> D-Xylulose5-phosphate + D-Erythrose4-phosphate in the cytosol. Transketolase, Putative (EC 2.2.1.1), encoded by pje:CRM71_12820.
- Glycerone-phosphate + D-Erythrose4-phosphate <=> Sedoheptulose 1,7-bisphosphate in the cytosol. Sedoheptulose 1,7-Bisphosphate D-Glyceraldehyde-3-Phosphate-Lyase (EC 4.1.2.-, 4.1.2.13), encoded by pje:CRM71_02050.

Biosynthesis of ansamycins
- Aminofructose 6-phosphate + ribose-5-phosphate <=> Iminoerythrose 4-phosphate + Sedoheptulose7-phosphate in the cytosol. 1-deoxy-1-imino-D-erythrose 4-phosphate synthase (EC 2.2.1.1), encoded by pje:CRM71_12820.

Taurine and hypotaurine metabolism
- ATP + Acetate <=> Acetylphosphate + ADP in the cytosol. Acetate Kinase (Ec:2.7.2.1) (EC 2.7.2.15), encoded by pje:CRM71_07175.
- Phosphate + Acetyl-CoA <=> CoA + Acetylphosphate in the cytosol. Acetyl-Coa:Phosphate Acetyltransferase (EC 2.3.1.8), encoded by pje:CRM71_07170.

pyruvate fermentation to acetate and lactate I
- NAD + CoA + Pyruvate <=> NADH + CO2 + Acetyl-CoA in the cytosol. Pyruvate Dehydrogenase (EC 1.2.1.-, 1.2.1.M10, 1.2.4.1), encoded by pje:CRM71_10225.

superpathway of cytosolic glycolysis (plants), pyruvate dehydrogenase and TCA cycle
- NAD + CoA + 2-Oxoglutarate <=> NADH + CO2 + Succinyl-CoA in the cytosol. 2-Oxoglutarate dehydrogenase complex (EC 1.2.1.M9, 1.2.4.2, 1.8.1.4), encoded by pje:CRM71_10225.

Butirosin and neomycin biosynthesis
- NAD + FMNH2 <=> NADH + FMN + H+ in the cytosol. FMNH2:NAD+ oxidoreductase (EC 1.5.1.-, 1.5.1.29, 1.5.1.39), encoded by pje:CRM71_14205 or mpi:Mpet_2012.
- NADPH + FMN + H+ <=> NADP + FMNH2 in the cytosol. FMN reductase (EC 1.5.1.-, 1.5.1.29, 1.5.1.38), encoded by pje:CRM71_14205 or mpi:Mpet_2012.

Steroid biosynthesis
- Cholesterol ester + H2O <=> Cholesterol + Carboxylic acid + H+ in the cytosol. cholesterol ester acylhydrolase (EC 3.1.1.13), encoded by ome:OLMES_3852.

Aminobenzoate degradation
- Benzamide + H2O => Benzoate + NH3 in the cytosol. Acylamide aminohydrolase (EC 3.5.1.4), encoded by vei:Veis_0353 or lagg:B0E33_10030.

Chloroalkane and chloroalkene degradation
- Ethyne + H2O + ATP + H+ + Reducedferredoxin <=> Ethylene + ADP + Phosphate + Oxidizedferredoxin in the cytosol. Reduced Ferredoxin:Acetylene Oxidoreductase (Atp-Hydrolysing) (EC 1.18.6.1), encoded by cki:Calkr_1798 or kor:AWR26_13280.

beta-alanine biosynthesis II
- ATP + CoA + Propionate => PPi + AMP + H+ + Propionyl-CoA in the cytosol. Propionate--Coa Ligase (EC 6.2.1.1, 6.2.1.17), encoded by rch:RUM_09930 or pje:CRM71_07095.

Rapoport-Luebering glycolytic shunt
- DPG + H2O <=> Phosphate + 2-Phospho-D-glycerate in the cytosol. Mipp1 (EC 3.1.3.80), encoded by fpp:FPB0191_00112.

C5-Branched dibasic acid metabolism
- Itaconate + ATP + CoA <=> Itaconyl-CoA + ADP + Phosphate in the cytosol. Itaconate--CoA ligase (ADP-forming) (EC 6.2.1.5), encoded by pje:CRM71_03860 or pje:CRM71_03865.

superpathway of (Kdo)2-lipid A biosynthesis
- D-Ribulose5-phosphate <=> D-Arabinose5-phosphate in the cytosol. D-Arabinose-5-Phosphate Aldose-Ketose-Isomerase (EC 5.3.1.13), encoded by pje:CRM71_03495.

Phosphonate and phosphinate metabolism
- Fosfonet + H2O => Phosphate + Acetate + H+ in the cytosol. Phosphonoacetate phosphonohydrolase (EC 3.11.1.2), encoded by sphx:E5675_16840.

Tyrosine metabolism
- 3-Fumarylpyruvate + H2O => Pyruvate + H+ + Fumarate in the cytosol. 3-Fumarylpyruvate Fumarylhydrolase (EC 3.7.1.-, 3.7.1.20, 3.7.1.5), encoded by bfb:VU15_18020.
- L-Dopa + O2 => 4-(L-Alanin-3-yl)-2-hydroxy-cis,cis-muconate 6-semialdehyde + H+ in the cytosol. 3,4-Dihydroxy-L-Phenylalanine:Oxygen 4,5-Oxidoreductase (Recyclizing) (EC 1.13.11.-, 1.13.11.29), encoded by pje:CRM71_13070.

Synthesis and degradation of ketone bodies
- (R)-3-Hydroxybutanoate + NAD <=> Acetoacetate + NADH + H+ in the cytosol. 3-Hydroxybutanoate:Nad+ Oxidoreductase, Glyoxysome (EC 1.1.1.30), encoded by lagg:B0E33_02360.

iron reduction and absorption
- 2 Fe2+ [extracellular] <=> 2 Fe2+ [cytosol]. RXN-9458.ce, no gene assigned.

Valine, leucine and isoleucine biosynthesis
- Pyruvate + H+ + 2-Oxobutyrate <=> CO2 + 2-Aceto-2-hydroxybutanoate in the cytosol. Pyruvate:2-Oxobutanoate Acetaldehydetransferase (Decarboxylating) (EC 2.2.1.6), no gene assigned.

L-methionine biosynthesis IV (archaea)
- 3 H+ + H2S + L-Aspartate4-semialdehyde + 2 Reduced-ferredoxins <=> H2O + Homocysteine + 2 Oxidized-ferredoxins in the cytosol. rxn41427_c (EC 2.8.1.m), no gene assigned.

nitrogen fixation II (flavodoxin)
- H2O + ATP + 7 H+ + N2 + 6 Reduced-flavodoxins <=> ADP + Phosphate + 2 NH3 + 6 Oxidized-flavodoxins in the cytosol. Reduced Flavodoxin:Dinitrogen Oxidoreductase (Atp-Hydrolysing) (EC 1.19.6.1), no gene assigned.

nitrite-dependent anaerobic methane oxidation
- 2 NO <=> O2 + N2 in the cytosol. R09996, no gene assigned.

L-lysine biosynthesis I
- Pyruvate + L-Aspartate4-semialdehyde => Dihydrodipicolinate + 2 H2O + H+ in the cytosol. L-Aspartate-4-Semialdehyde Hydro-Lyase (Adding Pyruvate And Cyclizing) (EC 4.2.1.52), no gene assigned.

archaetidylserine and archaetidylethanolamine biosynthesis
- (2S)-2,3-bis{[(3R,7R,11R)-3,7,11,15-tetramethylhexadecyl]oxy}propyl phosphate + 16 Oxidized-ferredoxins <=> 2,3-Bis-O-(geranylgeranyl)glycerol 1-phosphate + 16 H+ + 16 Reduced-ferredoxins in the cytosol. rxn45744_c, no gene assigned.
- 8 NAD(P)+ + (2S)-2,3-bis{[(3R,7R,11R)-3,7,11,15-tetramethylhexadecyl]oxy}propyl phosphate <=> 8 NADH-P-OR-NOP + 8 H+ + 2,3-Bis-O-(geranylgeranyl)glycerol 1-phosphate in the cytosol. rxn46348_c (EC 1.3.1.101), no gene assigned.

assimilatory sulfate reduction II
- 3 H2O + H2S + 6 Oxidized-ferredoxins <=> 6 H+ + Sulfite + 6 Reduced-ferredoxins in the cytosol. SULFITE-REDUCTASE-FERREDOXIN-RXN (EC 1.8.7.1), no gene assigned.